One subsystem of 1806053.29 (emmamglass/Bacterial_Pathogens_GENRE_Database), a genome-scale metabolic model of Corynebacterium diphtheriae bv. mitis: 6 reactions and 10 genes.
The model file names no subsystems; reactions are grouped by the subsystem or pathway that their identifiers have in BiGG, VMH, KEGG or MetaCyc, so a group may be only a fragment of its pathway.
Gene identifiers with a prefix, such as cdh:CDB402_1909, appear to be sequence matches in KEGG and can belong to other species.

reaction | equation | compartment | EC | gene rule | PMID
ATP:propanoate phosphotransferase | ATP + Propionate ⇌ ADP + Propionyl phosphate | cytosol | 2.7.2.1, 2.7.2.15 | cdh:CDB402_1909 | -
PTAALT-RXN | Phosphate + Propionyl-CoA ⇌ CoA + Propionyl phosphate | cytosol | 2.3.1.-, 2.3.1.222, 2.3.1.8 | cdi:DIP2055 | -
2-Hydroxybutyrate:NAD+ oxidoreductase | 2-Hydroxybutyrate + NAD ⇌ NADH + H+ + 2-Oxobutyrate | cytosol | 1.1.1.27 | cdt:CDHC01_0367 or cdp:CD241_2145 | -
2-Oxobutanoate formate lyase | 2-Oxobutyrate + CoA ⇌ Propionyl-CoA + Formate | cytosol | 2.3.1.-, 2.3.1.54 | cdp:CD241_0319 or cdip:ERS451417_00304 | -
(S)-2-Methyl-3-oxopropanoyl-CoA:pyruvate carboxyltransferase | D-methylmalonyl-CoA + Pyruvate ⇌ Oxaloacetate + Propionyl-CoA | cytosol | 2.1.3.1 | cdi:DIP0739 | -
Malonyl-Coa:Pyruvate Carboxytransferase | Malonyl-CoA + Pyruvate ⇌ Acetyl-CoA + Oxaloacetate | cytosol | 2.1.3.1 | cdi:DIP0739 or cdi:DIP0740 or cdi:DIP0741 or cdi:DIP0742 | -

Subsystem: Propanoate metabolism